Cardiolipin Biosynthesis CL(i-13:0/22:0/23:0/a-25:0) (SMP0339779)

Organism: Mus musculus
Category: Metabolite Pathway / Metabolic

Description:
Cardiolipin (CL) is an important component of the inner mitochondrial membrane where it constitutes about 20% of the total lipid composition. It is essential for the optimal function of numerous enzymes that are involved in mitochondrial energy metabolism (Wikipedia). Cardiolipin biosynthesis occurs mainly in the mitochondria, but there also exists an alternative synthesis route for CDP-diacylglycerol that takes place in the endoplasmic reticulum. This second route may supplement this pathway. All membrane-localized enzymes are coloured dark green in the image. First, dihydroxyacetone phosphate (or glycerone phosphate) from glycolysis is used by the cytosolic enzyme glycerol-3-phosphate dehydrogenase [NAD(+)] to synthesize sn-glycerol 3-phosphate. Second, the mitochondrial outer membrane enzyme glycerol-3-phosphate acyltransferase esterifies an acyl-group to the sn-1 position of sn-glycerol 3-phosphate to form 1-acyl-sn-glycerol 3-phosphate (lysophosphatidic acid or LPA). Third, the enzyme 1-acyl-sn-glycerol-3-phosphate acyltransferase converts LPA into phosphatidic acid (PA or 1,2-diacyl-sn-glycerol 3-phosphate) by esterifying an acyl-group to the sn-2 position of the glycerol backbone. PA is then transferred to the inner mitochondrial membrane to continue cardiolipin synthesis. Fourth, magnesium-dependent phosphatidate cytidylyltransferase catalyzes the conversion of PA into CDP-diacylglycerol. Fifth, CDP-diacylglycerol--glycerol-3-phosphate 3-phosphatidyltransferase synthesizes phosphatidylglycerophosphate (PGP). Sixth, phosphatidylglycerophosphatase and protein-tyrosine phosphatase dephosphorylates PGP to form phosphatidylglycerol (PG). Last, cardiolipin synthase catalyzes the synthesis of cardiolipin by transferring a phosphatidyl group from a second CDP-diacylglycerol to PG. It requires a divalent metal cation cofactor.

References:
PMID 3027100, PMID 3755721, PMID 3015943, PMID 1721057, PMID 16682971, PMID 16141072